A KEGG organism pathway
Organism: Bacteroides caecimuris (Prokaryotes > Bacteria > Bacteroidota > Bacteroides)
Derived from the reference map by orthology, which does not show that the pathway is active here.
Only part of this genome's gene assignments is listed here. (part 2 of 2)

[Further reactions]
- trans,trans-Farnesyl diphosphate <=> di-trans,poly-cis-Undecaprenyl diphosphate. trans,trans-Farnesyl diphosphate + 8 Isopentenyl diphosphate <=> di-trans,poly-cis-Undecaprenyl diphosphate + 8 Diphosphate (R06447, EC 2.5.1.31). Catalysed by undecaprenyl diphosphate synthase: A4V03_00740.
- trans,trans-Farnesyl diphosphate <=> all-trans-Octaprenyl diphosphate. trans,trans-Farnesyl diphosphate + 5 Isopentenyl diphosphate <=> all-trans-Octaprenyl diphosphate + 5 Diphosphate (R09248, EC 2.5.1.90). Catalysed by octaprenyl-diphosphate synthase: A4V03_18640.
- Acyl-carrier protein + Malonyl-CoA <=> Malonyl-[acyl-carrier protein]. Malonyl-CoA + Acyl-carrier protein <=> CoA + Malonyl-[acyl-carrier protein] (R01626, EC 2.3.1.39). Catalysed by [acyl-carrier-protein] S-malonyltransferase: A4V03_08865.
- Acetyl-CoA <=> Malonyl-CoA. ATP + Acetyl-CoA + HCO3- <=> ADP + Orthophosphate + Malonyl-CoA (R00742, EC 6.4.1.2). Catalysed by acetyl-CoA carboxylase, biotin carboxylase subunit: A4V03_12970.
- Acetate <=> Acetyl-CoA. ATP + Acetate + CoA <=> AMP + Diphosphate + Acetyl-CoA (R00235, EC 6.2.1.1). Catalysed by acetyl-CoA synthetase: A4V03_00805.
- cis-beta-D-Glucosyl-2-hydroxycinnamate <=> cis-2-Hydroxycinnamate. cis-beta-D-Glucosyl-2-hydroxycinnamate + H2O <=> cis-2-Hydroxycinnamate + D-Glucose (R04998, EC 3.2.1.21). Catalysed by beta-glucosidase: A4V03_00180, A4V03_14195, A4V03_14795, A4V03_14885, A4V03_14940, A4V03_17915, A4V03_20080.
- Malonyl-CoA <=> Dodecanoyl-[acyl-carrier protein]. Malonyl-CoA + Acetyl-CoA <=> Dodecanoyl-[acyl-carrier protein] (R11671). Catalysed by 3-oxoacyl-[acyl-carrier protein] reductase: A4V03_00890; enoyl-[acyl-carrier protein] reductase I: A4V03_02500; [acyl-carrier-protein] S-malonyltransferase: A4V03_08865.
- L-Aspartate <=> Oxaloacetate. L-Aspartate + 2-Oxoglutarate <=> Oxaloacetate + L-Glutamate (R00355, EC 2.6.1.1). Catalysed by aspartate aminotransferase: A4V03_11410, A4V03_14670.
- Oxaloacetate <=> Phosphoenolpyruvate. ATP + Oxaloacetate <=> ADP + Phosphoenolpyruvate + CO2 (R00341, EC 4.1.1.49). Catalysed by phosphoenolpyruvate carboxykinase (ATP): A4V03_16715.
- Glycerone phosphate <=> sn-Glycerol 1-phosphate. sn-Glycerol 1-phosphate + NAD+ <=> Glycerone phosphate + NADH + H+ (R05679, EC 1.1.1.261). Catalysed by glycerol-1-phosphate dehydrogenase [NAD(P)+]: A4V03_00550.
- Glycerone phosphate <=> sn-Glycerol 1-phosphate. sn-Glycerol 1-phosphate + NADP+ <=> Glycerone phosphate + NADPH + H+ (R05680, EC 1.1.1.261). Catalysed by glycerol-1-phosphate dehydrogenase [NAD(P)+]: A4V03_00550.
- Pyruvate <=> Phosphoenolpyruvate. ATP + Pyruvate <=> ADP + Phosphoenolpyruvate (R00200, EC 2.7.1.40). Catalysed by pyruvate kinase: A4V03_17395.
- Pyruvate <=> Acetyl-CoA. Pyruvate + CoA + NAD+ <=> Acetyl-CoA + CO2 + NADH + H+ (R00209, EC 1.2.1.104). Catalysed by dihydrolipoyl dehydrogenase: A4V03_18325.
- Pyruvate <=> Acetyl-CoA. 2 Reduced ferredoxin + Acetyl-CoA + CO2 + 2 H+ <=> 2 Oxidized ferredoxin + Pyruvate + CoA (R01196, EC 1.2.7.1, 1.2.7.11). Catalysed by 2-oxoglutarate/2-oxoacid ferredoxin oxidoreductase subunit alpha: A4V03_06475, A4V03_17365; 2-oxoglutarate/2-oxoacid ferredoxin oxidoreductase subunit beta: A4V03_06470, A4V03_17370; pyruvate-ferredoxin/flavodoxin oxidoreductase: A4V03_12595.
- L-Tyrosine <=> 3-(4-Hydroxyphenyl)pyruvate. L-Tyrosine + 2-Oxoglutarate <=> 3-(4-Hydroxyphenyl)pyruvate + L-Glutamate (R00734, EC 2.6.1.1, 2.6.1.9). Catalysed by aspartate aminotransferase: A4V03_11410, A4V03_14670; histidinol-phosphate aminotransferase: A4V03_05910, A4V03_19245.
- Dimethylallyl diphosphate <=> tRNA containing 6-isopentenyladenosine. Dimethylallyl diphosphate + tRNA adenine <=> Diphosphate + tRNA containing 6-isopentenyladenosine (R01122, EC 2.5.1.75). Catalysed by tRNA dimethylallyltransferase: A4V03_02530, A4V03_02925.
- Dimethylallyl diphosphate <=> 1-Hydroxy-2-methyl-2-butenyl 4-diphosphate. Dimethylallyl diphosphate + 2 Oxidized ferredoxin + H2O <=> 1-Hydroxy-2-methyl-2-butenyl 4-diphosphate + 2 Reduced ferredoxin + 2 H+ (R08210, EC 1.17.7.4). Catalysed by 4-hydroxy-3-methylbut-2-en-1-yl diphosphate reductase: A4V03_13440.
- 2-Oxoglutarate <=> Succinyl-CoA. 2 Reduced ferredoxin + Succinyl-CoA + CO2 + 2 H+ <=> 2 Oxidized ferredoxin + 2-Oxoglutarate + CoA (R01197, EC 1.2.7.11, 1.2.7.3). Catalysed by 2-oxoglutarate/2-oxoacid ferredoxin oxidoreductase subunit alpha: A4V03_06475, A4V03_17365; 2-oxoglutarate/2-oxoacid ferredoxin oxidoreductase subunit beta: A4V03_06470, A4V03_17370; 2-oxoglutarate ferredoxin oxidoreductase subunit delta: A4V03_06480; 2-oxoglutarate ferredoxin oxidoreductase subunit gamma: A4V03_06465.
- 2-Oxoglutarate <=> Succinyl-CoA. 2-Oxoglutarate + CoA + NAD+ <=> Succinyl-CoA + CO2 + NADH + H+ (R08549, EC 1.2.1.105). Catalysed by dihydrolipoyl dehydrogenase: A4V03_18325.
- L-Glutamate <=> 2-Oxoglutarate. 2 L-Glutamate + NADP+ <=> L-Glutamine + 2-Oxoglutarate + NADPH + H+ (R00114, EC 1.4.1.13). Catalysed by glutamate synthase (NADPH) large chain: A4V03_10155; glutamate synthase (NADPH) small chain: A4V03_02875, A4V03_10160.
- L-Glutamate <=> L-Glutamyl 5-phosphate. ATP + L-Glutamate <=> ADP + L-Glutamyl 5-phosphate (R00239, EC 2.7.2.11). Catalysed by glutamate 5-kinase: A4V03_00710.
- N-Acetyl-L-glutamate <=> N-Acetyl-L-glutamate 5-phosphate. ATP + N-Acetyl-L-glutamate <=> ADP + N-Acetyl-L-glutamate 5-phosphate (R02649, EC 2.7.2.8). Catalysed by acetylglutamate kinase: A4V03_19370.
- 3-Phospho-D-glycerate <=> 3-Phospho-D-glyceroyl phosphate. ATP + 3-Phospho-D-glycerate <=> ADP + 3-Phospho-D-glyceroyl phosphate (R01512, EC 2.7.2.3). Catalysed by phosphoglycerate kinase: A4V03_12355.
- 3-Phospho-D-glycerate <=> 3-Phosphonooxypyruvate. 3-Phospho-D-glycerate + NAD+ <=> 3-Phosphonooxypyruvate + NADH + H+ (R01513, EC 1.1.1.95). Catalysed by D-3-phosphoglycerate dehydrogenase / 2-oxoglutarate reductase: A4V03_07230.
- L-Serine <=> Pyruvate. L-Serine <=> Pyruvate + Ammonia (R00220, EC 4.3.1.17). Catalysed by L-serine dehydratase: A4V03_05385.
- L-Serine <=> O-Phospho-L-serine. O-Phospho-L-serine + H2O <=> L-Serine + Orthophosphate (R00582, EC 3.1.3.3). Catalysed by phosphoserine phosphatase: A4V03_08650.
- O-Phospho-L-serine <=> 3-Phosphonooxypyruvate. O-Phospho-L-serine + 2-Oxoglutarate <=> 3-Phosphonooxypyruvate + L-Glutamate (R04173, EC 2.6.1.52). Catalysed by phosphoserine aminotransferase: A4V03_07225.
- L-Cystathionine <=> L-Homocysteine. L-Cystathionine + H2O <=> L-Homocysteine + Ammonia + Pyruvate (R01286, EC 4.4.1.13). Catalysed by cysteine-S-conjugate beta-lyase: A4V03_02230.
- L-Homocysteine <=> L-Methionine. 5-Methyltetrahydrofolate + L-Homocysteine <=> Tetrahydrofolate + L-Methionine (R00946, EC 2.1.1.13). Catalysed by 5-methyltetrahydrofolate--homocysteine methyltransferase: A4V03_05800.
- 2-(2'-Methylthio)ethylmalic acid <=> 3-(2'-Methylthio)ethylmalic acid (R08620, EC 4.2.1.170). Catalysed by 3-isopropylmalate/(R)-2-methylmalate dehydratase large subunit: A4V03_12890.
- 2-Oxo-5-methylthiopentanoic acid <=> Homomethionine. 2-Oxo-5-methylthiopentanoic acid + L-Amino acid <=> Homomethionine + 2-Oxo acid (R08622, EC 2.6.1.-). Catalysed by branched-chain amino acid aminotransferase: A4V03_01450.
- D-Glycerate <=> 2-Phospho-D-glycerate. D-Glycerate + ATP <=> 2-Phospho-D-glycerate + ADP (R08572, EC 2.7.1.165). Catalysed by glycerate 2-kinase: A4V03_16840.
- 2-Phospho-D-glycerate <=> Phosphoenolpyruvate. 2-Phospho-D-glycerate <=> Phosphoenolpyruvate + H2O (R00658, EC 4.2.1.11). Catalysed by enolase 1/2/3: A4V03_04315.
- 2-Phospho-D-glycerate <=> 3-Phospho-D-glycerate (R01518, EC 5.4.2.12). Catalysed by 2,3-bisphosphoglycerate-independent phosphoglycerate mutase: A4V03_19510; 2,3-bisphosphoglycerate-independent phosphoglycerate mutase: A4V03_14605.
- Ammonia <=> L-Glutamine. L-Glutamine + H2O <=> L-Glutamate + Ammonia (R00256, EC 3.5.1.2, 6.3.5.5). Catalysed by glutaminase: A4V03_15770; carbamoyl-phosphate synthase large subunit: A4V03_01325, A4V03_10135; carbamoyl-phosphate synthase small subunit: A4V03_10140.
- L-Proline <=> (S)-1-Pyrroline-5-carboxylate. L-Proline + NAD+ <=> (S)-1-Pyrroline-5-carboxylate + NADH + H+ (R01248, EC 1.5.1.2). Catalysed by pyrroline-5-carboxylate reductase: A4V03_00815.
- L-Proline <=> (S)-1-Pyrroline-5-carboxylate. L-Proline + NADP+ <=> (S)-1-Pyrroline-5-carboxylate + NADPH + H+ (R01251, EC 1.5.1.2). Catalysed by pyrroline-5-carboxylate reductase: A4V03_00815.
- CDP-diacylglycerol <=> Phosphatidylserine. CDP-diacylglycerol + L-Serine <=> CMP + Phosphatidylserine (R01800, EC 2.7.8.8). Catalysed by CDP-diacylglycerol---serine O-phosphatidyltransferase: A4V03_14110.
- Phosphatidylserine <=> Phosphatidylethanolamine. Phosphatidylserine <=> Phosphatidylethanolamine + CO2 (R02055, EC 4.1.1.65). Catalysed by phosphatidylserine decarboxylase: A4V03_14105.
- Phosphatidate <=> CDP-diacylglycerol. CTP + Phosphatidate <=> Diphosphate + CDP-diacylglycerol (R01799, EC 2.7.7.41). Catalysed by phosphatidate cytidylyltransferase: A4V03_01935.
- Phosphatidate <=> 1-Acyl-sn-glycerol 3-phosphate. Phosphatidate + CoA <=> 1-Acyl-sn-glycerol 3-phosphate + Acyl-CoA (R02241, EC 2.3.1.51). Catalysed by 1-acyl-sn-glycerol-3-phosphate acyltransferase: A4V03_05975.
- L-Glutamate 5-semialdehyde <=> L-Glutamyl 5-phosphate. L-Glutamate 5-semialdehyde + Orthophosphate + NADP+ <=> L-Glutamyl 5-phosphate + NADPH + H+ (R03313, EC 1.2.1.41). Catalysed by glutamate-5-semialdehyde dehydrogenase: A4V03_00705.
- N-Acetyl-L-glutamate 5-semialdehyde <=> N-Acetyl-L-glutamate 5-phosphate. N-Acetyl-L-glutamate 5-semialdehyde + Orthophosphate + NADP+ <=> N-Acetyl-L-glutamate 5-phosphate + NADPH + H+ (R03443, EC 1.2.1.38). Catalysed by N-acetyl-gamma-glutamyl-phosphate reductase: A4V03_00825.
- sn-Glycerol 3-phosphate <=> Glycerone phosphate. sn-Glycerol 3-phosphate + NAD+ <=> Glycerone phosphate + NADH + H+ (R00842, EC 1.1.1.94). Catalysed by glycerol-3-phosphate dehydrogenase (NAD(P)+): A4V03_13740.
- sn-Glycerol 3-phosphate <=> Glycerone phosphate. sn-Glycerol 3-phosphate + NADP+ <=> Glycerone phosphate + NADPH + H+ (R00844, EC 1.1.1.94). Catalysed by glycerol-3-phosphate dehydrogenase (NAD(P)+): A4V03_13740.
- sn-Glycerol 3-phosphate <=> Glycerone phosphate. sn-Glycerol 3-phosphate + FAD <=> Glycerone phosphate + FADH2 (R00848, EC 1.1.5.3). Catalysed by glycerol-3-phosphate dehydrogenase: A4V03_00540.
- D-Ribulose 5-phosphate <=> D-Xylulose 5-phosphate (R01529, EC 5.1.3.1). Catalysed by ribulose-phosphate 3-epimerase: A4V03_01680.
- 2-Polyprenyl-6-methoxy-1,4-benzoquinone <=> 2-Polyprenyl-3-methyl-6-methoxy-1,4-benzoquinone. 2-Polyprenyl-6-methoxy-1,4-benzoquinone + S-Adenosyl-L-methionine <=> 2-Polyprenyl-3-methyl-6-methoxy-1,4-benzoquinone + S-Adenosyl-L-homocysteine (R08774). Catalysed by demethylmenaquinone methyltransferase / 2-methoxy-6-polyprenyl-1,4-benzoquinol methylase: A4V03_02595.
- D-Fructose 6-phosphate <=> D-Fructose 1,6-bisphosphate. ATP + D-Fructose 6-phosphate <=> ADP + D-Fructose 1,6-bisphosphate (R00756, EC 2.7.1.11). Catalysed by 6-phosphofructokinase 1: A4V03_13445; ATP-dependent phosphofructokinase / diphosphate-dependent phosphofructokinase: A4V03_19170.
- D-Fructose 1,6-bisphosphate <=> Glycerone phosphate + D-Glyceraldehyde 3-phosphate (R01068, EC 4.1.2.13). Catalysed by fructose-bisphosphate aldolase, class II: A4V03_12445.
- D-Glyceraldehyde 3-phosphate <=> Glycerone phosphate (R01015, EC 5.3.1.1). Catalysed by triosephosphate isomerase (TIM): A4V03_01605.
- D-Glyceraldehyde 3-phosphate <=> 3-Phospho-D-glyceroyl phosphate. D-Glyceraldehyde 3-phosphate + Orthophosphate + NAD+ <=> 3-Phospho-D-glyceroyl phosphate + NADH + H+ (R01061, EC 1.2.1.12). Catalysed by glyceraldehyde 3-phosphate dehydrogenase (phosphorylating): A4V03_02730.
- D-Glyceraldehyde 3-phosphate + D-Fructose 6-phosphate <=> D-Erythrose 4-phosphate + D-Xylulose 5-phosphate. D-Fructose 6-phosphate + D-Glyceraldehyde 3-phosphate <=> D-Erythrose 4-phosphate + D-Xylulose 5-phosphate (R01067, EC 2.2.1.1). Catalysed by transketolase: A4V03_06505.
- D-Glyceraldehyde 3-phosphate + Sedoheptulose 7-phosphate <=> D-Xylulose 5-phosphate + D-Ribose 5-phosphate. Sedoheptulose 7-phosphate + D-Glyceraldehyde 3-phosphate <=> D-Ribose 5-phosphate + D-Xylulose 5-phosphate (R01641, EC 2.2.1.1). Catalysed by transketolase: A4V03_06505.
- D-Ribose 5-phosphate <=> 5-Phospho-alpha-D-ribose 1-diphosphate. ATP + D-Ribose 5-phosphate <=> AMP + 5-Phospho-alpha-D-ribose 1-diphosphate (R01049, EC 2.7.6.1). Catalysed by ribose-phosphate pyrophosphokinase: A4V03_08950.
- D-Ribose 5-phosphate <=> D-Ribulose 5-phosphate (R01056, EC 5.3.1.6). Catalysed by ribose 5-phosphate isomerase B: A4V03_06500.
- D-Fructose 6-phosphate <=> D-Fructose 1,6-bisphosphate. D-Fructose 1,6-bisphosphate + H2O <=> D-Fructose 6-phosphate + Orthophosphate (R00762, EC 3.1.3.11). Catalysed by fructose-1,6-bisphosphatase III: A4V03_06995.
- D-Fructose 6-phosphate <=> D-Fructose 1,6-bisphosphate. Diphosphate + D-Fructose 6-phosphate <=> Orthophosphate + D-Fructose 1,6-bisphosphate (R00764, EC 2.7.1.90). Catalysed by diphosphate-dependent phosphofructokinase: A4V03_06415; ATP-dependent phosphofructokinase / diphosphate-dependent phosphofructokinase: A4V03_19170.
- 2-Oxoadipate <=> Glutaryl-CoA. 2-Oxoadipate + CoA + NAD+ <=> Glutaryl-CoA + CO2 + NADH + H+ (R01933, EC 1.2.1.-). Catalysed by dihydrolipoyl dehydrogenase: A4V03_18325.
- Indole <=> L-Tryptophan. L-Serine + Indole <=> L-Tryptophan + H2O (R00674, EC 4.2.1.20). Catalysed by tryptophan synthase alpha chain: A4V03_10245; tryptophan synthase beta chain: A4V03_10215; tryptophan synthase beta chain: A4V03_04755.
- meso-2,6-Diaminoheptanedioate <=> L-2-Amino-6-oxoheptanedioate. meso-2,6-Diaminoheptanedioate + NADP+ + H2O <=> L-2-Amino-6-oxoheptanedioate + Ammonia + NADPH + H+ (R02755, EC 1.4.1.16). Catalysed by diaminopimelate dehydrogenase: A4V03_13265.
- L-Arginine <=> Agmatine. L-Arginine <=> Agmatine + CO2 (R00566, EC 4.1.1.19). Catalysed by arginine decarboxylase: A4V03_19365.
- Agmatine <=> N-Carbamoylputrescine. Agmatine + H2O <=> N-Carbamoylputrescine + Ammonia (R01416, EC 3.5.3.12). Catalysed by agmatine deiminase: A4V03_08555.
- Agmatine <=> N1-[(S)-3-amino-3-carboxypropyl]agmatine. N1-[(S)-3-amino-3-carboxypropyl]agmatine + NADP+ + H2O <=> Agmatine + L-Aspartate 4-semialdehyde + NADPH + H+ (R13291, EC 1.5.1.55). Catalysed by carboxyaminopropylagmatine dehydrogenase: A4V03_04515.
- N1-[(S)-3-amino-3-carboxypropyl]agmatine <=> N1-(3-Aminopropyl)agmatine. N1-[(S)-3-amino-3-carboxypropyl]agmatine <=> N1-(3-Aminopropyl)agmatine + CO2 (R13284, EC 4.1.1.127). Catalysed by carboxyaminopropylagmatine decarboxylase: A4V03_09345.
- Propanoyl-CoA <=> (S)-Methylmalonyl-CoA. ATP + Propanoyl-CoA + HCO3- <=> ADP + Orthophosphate + (S)-Methylmalonyl-CoA (R01859, EC 6.4.1.3). Catalysed by propionyl-CoA carboxylase beta subunit: A4V03_12980.
- Isocitrate <=> Oxalosuccinate. Isocitrate + NADP+ <=> Oxalosuccinate + NADPH + H+ (R01899, EC 1.1.1.42). Catalysed by isocitrate dehydrogenase: A4V03_13485.
- Oxalosuccinate <=> 2-Oxoglutarate. Oxalosuccinate <=> 2-Oxoglutarate + CO2 (R00268, EC 1.1.1.42). Catalysed by isocitrate dehydrogenase: A4V03_13485.
- (S)-Malate <=> Fumarate. (S)-Malate <=> Fumarate + H2O (R01082, EC 4.2.1.2). Catalysed by fumarate hydratase, class I: A4V03_14265.
- D-Glucose 1-phosphate <=> alpha-D-Glucose 6-phosphate (R00959, EC 5.4.2.2). Catalysed by phosphoglucomutase: A4V03_11580.
- alpha-D-Glucose 6-phosphate <=> beta-D-Glucose 6-phosphate (R02739, EC 5.3.1.9). Catalysed by glucose-6-phosphate isomerase: A4V03_13745.
- beta-D-Glucose 6-phosphate <=> D-Glucono-1,5-lactone 6-phosphate. beta-D-Glucose 6-phosphate + NADP+ <=> D-Glucono-1,5-lactone 6-phosphate + NADPH + H+ (R02736, EC 1.1.1.363, 1.1.1.49). Catalysed by glucose-6-phosphate 1-dehydrogenase: A4V03_07030.
- D-Glucono-1,5-lactone 6-phosphate <=> 6-Phospho-D-gluconate. D-Glucono-1,5-lactone 6-phosphate + H2O <=> 6-Phospho-D-gluconate (R02035, EC 3.1.1.31). Catalysed by 6-phosphogluconolactonase: A4V03_07035.
- 6-Phospho-D-gluconate <=> D-Ribulose 5-phosphate. 6-Phospho-D-gluconate + NADP+ <=> D-Ribulose 5-phosphate + CO2 + NADPH + H+ (R01528, EC 1.1.1.44). Catalysed by 6-phosphogluconate dehydrogenase: A4V03_07025.
- 6-Phospho-D-gluconate <=> D-Ribulose 5-phosphate. 6-Phospho-D-gluconate + NAD+ <=> D-Ribulose 5-phosphate + CO2 + NADH + H+ (R10221, EC 1.1.1.343). Catalysed by 6-phosphogluconate dehydrogenase: A4V03_07025.
- beta-D-Glucose 6-phosphate <=> D-Glucono-1,5-lactone 6-phosphate. beta-D-Glucose 6-phosphate + NAD+ <=> D-Glucono-1,5-lactone 6-phosphate + NADH + H+ (R10907, EC 1.1.1.363). Catalysed by glucose-6-phosphate 1-dehydrogenase: A4V03_07030.
- alpha-D-Glucose 6-phosphate <=> beta-D-Fructose 6-phosphate (R02740, EC 5.3.1.9). Catalysed by glucose-6-phosphate isomerase: A4V03_13745.
- alpha-D-Glucose 6-phosphate <=> D-Fructose 6-phosphate (R13199, EC 5.3.1.9). Catalysed by glucose-6-phosphate isomerase: A4V03_13745.
- D-Glucose 1-phosphate <=> D-Glucose 6-phosphate (R08639, EC 5.4.2.2). Catalysed by phosphoglucomutase: A4V03_11580.
- D-Glucose 6-phosphate <=> D-Glucose. ATP + D-Glucose <=> ADP + D-Glucose 6-phosphate (R00299, EC 2.7.1.2). Catalysed by glucokinase: A4V03_04705, A4V03_15525, A4V03_19015.
- D-Glucose 6-phosphate <=> D-Fructose 6-phosphate (R00771, EC 5.3.1.9). Catalysed by glucose-6-phosphate isomerase: A4V03_13745.
- 1D-myo-Inositol 3-phosphate <=> myo-Inositol. 1D-myo-Inositol 3-phosphate + H2O <=> myo-Inositol + Orthophosphate (R01187, EC 3.1.3.25). Catalysed by myo-inositol-1(or 4)-monophosphatase: A4V03_16795.
- Starch <=> D-Glucose 1-phosphate. Starch + Orthophosphate <=> Amylose + D-Glucose 1-phosphate (R02111, EC 2.4.1.1). Catalysed by glycogen phosphorylase: A4V03_10515; 4-alpha-glucanotransferase: A4V03_13835; pullulanase: A4V03_12230.
- Starch <=> Maltose + Dextrin. Starch <=> Dextrin + Maltose (R02112, EC 3.2.1.1). Catalysed by alpha-amylase: A4V03_02850.
- Maltodextrin <=> Maltose. Maltodextrin + H2O <=> Maltose (R11262, EC 3.2.1.1). Catalysed by alpha-amylase: A4V03_02850.
- alpha,alpha-Trehalose <=> D-Glucose. alpha,alpha-Trehalose + H2O <=> 2 D-Glucose (R00010, EC 3.2.1.28). Catalysed by alpha,alpha-trehalase: A4V03_14200.
- L-Homoserine <=> O-Succinyl-L-homoserine. Succinyl-CoA + L-Homoserine <=> CoA + O-Succinyl-L-homoserine (R01777, EC 2.3.1.46). Catalysed by homoserine O-succinyltransferase/O-acetyltransferase: A4V03_14660.
- Succinate <=> Fumarate. Quinone + Succinate <=> Hydroquinone + Fumarate (R02164, EC 1.3.5.1). Catalysed by succinate dehydrogenase flavoprotein subunit: sdhA (A4V03_17825); succinate dehydrogenase iron-sulfur subunit: A4V03_17830; succinate dehydrogenase cytochrome b subunit: A4V03_17820.
- Penicillin <=> Penicilloic acid. Penicillin + H2O <=> Penicilloic acid (R06363, EC 3.5.2.6). Catalysed by beta-lactamase class A: A4V03_03970, A4V03_15920.
- Aminofructose 6-phosphate <=> Iminoerythrose 4-phosphate. Aminofructose 6-phosphate + D-Ribose 5-phosphate <=> Iminoerythrose 4-phosphate + Sedoheptulose 7-phosphate (R06590, EC 2.2.1.1). Catalysed by transketolase: A4V03_06505.
- AMP <=> ADP. ATP + AMP <=> 2 ADP (R00127, EC 2.7.4.3). Catalysed by adenylate kinase: A4V03_03240.
- IMP <=> 1-(5'-Phosphoribosyl)-5-formamido-4-imidazolecarboxamide. IMP + H2O <=> 1-(5'-Phosphoribosyl)-5-formamido-4-imidazolecarboxamide (R01127, EC 3.5.4.10). Catalysed by phosphoribosylaminoimidazolecarboxamide formyltransferase / IMP cyclohydrolase: A4V03_01060, A4V03_10265.
- IMP <=> Xanthosine 5'-phosphate. IMP + NAD+ + H2O <=> Xanthosine 5'-phosphate + NADH + H+ (R01130, EC 1.1.1.205). Catalysed by IMP dehydrogenase: A4V03_01210.
- Xanthosine 5'-phosphate <=> Xanthine. Xanthosine 5'-phosphate + Diphosphate <=> Xanthine + 5-Phospho-alpha-D-ribose 1-diphosphate (R02142, EC 2.4.2.22, 2.4.2.8). Catalysed by hypoxanthine phosphoribosyltransferase: A4V03_03235; xanthine phosphoribosyltransferase: A4V03_06710.
- Xanthosine 5'-phosphate <=> Xanthosine. Xanthosine 5'-phosphate + H2O <=> Xanthosine + Orthophosphate (R02719, EC 3.1.3.5). Catalysed by 5'-nucleotidase: A4V03_15505; 5'/3'-nucleotidase: A4V03_01920.
- Xanthosine <=> Xanthine. Xanthosine + Orthophosphate <=> Xanthine + alpha-D-Ribose 1-phosphate (R02297, EC 2.4.2.1). Catalysed by purine-nucleoside phosphorylase: A4V03_14860.
- L-Asparagine <=> L-Aspartate. ATP + L-Aspartate + Ammonia <=> AMP + Diphosphate + L-Asparagine (R00483, EC 6.3.1.1). Catalysed by aspartate--ammonia ligase: A4V03_13780.
- L-Asparagine <=> L-Aspartate. L-Asparagine + H2O <=> L-Aspartate + Ammonia (R00485, EC 3.5.1.1). Catalysed by L-asparaginase: A4V03_10250, A4V03_14615, A4V03_16510.
- Sulfate <=> Adenylyl sulfate. ATP + Sulfate <=> Diphosphate + Adenylyl sulfate (R00529, EC 2.7.7.4). Catalysed by sulfate adenylyltransferase subunit 1: A4V03_06650; sulfate adenylyltransferase subunit 2: A4V03_06645.
- L-Asparagine <=> L-Aspartate. ATP + L-Aspartate + L-Glutamine + H2O <=> AMP + Diphosphate + L-Asparagine + L-Glutamate (R00578, EC 6.3.5.4). Catalysed by asparagine synthase (glutamine-hydrolysing): asnB (A4V03_10165).
- N-Acetylornithine <=> L-Ornithine. N-Acetylornithine + H2O <=> Acetate + L-Ornithine (R00669, EC 3.5.1.16). Catalysed by acetylornithine deacetylase: A4V03_20005.
- 5-Phosphoribosylamine <=> 5-Phospho-alpha-D-ribose 1-diphosphate. 5-Phosphoribosylamine + Diphosphate + L-Glutamate <=> L-Glutamine + 5-Phospho-alpha-D-ribose 1-diphosphate + H2O (R01072, EC 2.4.2.14). Catalysed by amidophosphoribosyltransferase: A4V03_04350, A4V03_10145.
- L-Leucine <=> 4-Methyl-2-oxopentanoate. L-Leucine + 2-Oxoglutarate <=> 4-Methyl-2-oxopentanoate + L-Glutamate (R01090, EC 2.6.1.42). Catalysed by branched-chain amino acid aminotransferase: A4V03_01450.
- alpha-D-Glucose <=> beta-D-Glucose (R01602, EC 5.1.3.3). Catalysed by aldose 1-epimerase: A4V03_06545, A4V03_06600, A4V03_19840.
- beta-D-Glucose <=> beta-D-Glucose 6-phosphate. ATP + beta-D-Glucose <=> ADP + beta-D-Glucose 6-phosphate (R01600, EC 2.7.1.2). Catalysed by glucokinase: A4V03_04705, A4V03_15525, A4V03_19015.
- alpha-D-Glucose <=> alpha-D-Glucose 6-phosphate. ATP + alpha-D-Glucose <=> ADP + alpha-D-Glucose 6-phosphate (R01786, EC 2.7.1.2). Catalysed by glucokinase: A4V03_04705, A4V03_15525, A4V03_19015.
- N-Acetylornithine <=> N-Acetyl-L-glutamate 5-semialdehyde. N-Acetylornithine + 2-Oxoglutarate <=> N-Acetyl-L-glutamate 5-semialdehyde + L-Glutamate (R02283, EC 2.6.1.11). Catalysed by acetylornithine/N-succinyldiaminopimelate aminotransferase: A4V03_00820.
- Prunasin <=> Mandelonitrile. Prunasin + H2O <=> Mandelonitrile + D-Glucose (R02558, EC 3.2.1.21). Catalysed by beta-glucosidase: A4V03_00180, A4V03_14195, A4V03_14795, A4V03_14885, A4V03_14940, A4V03_17915, A4V03_20080.
- Prunasin <=> Amygdalin. Prunasin + D-Glucose <=> Amygdalin + H2O (R02985, EC 3.2.1.21). Catalysed by beta-glucosidase: A4V03_00180, A4V03_14195, A4V03_14795, A4V03_14885, A4V03_14940, A4V03_17915, A4V03_20080.
- 5-Phosphoribosylamine <=> 5'-Phosphoribosylglycinamide. ATP + 5-Phosphoribosylamine + Glycine <=> ADP + Orthophosphate + 5'-Phosphoribosylglycinamide (R04144, EC 6.3.4.13). Catalysed by phosphoribosylamine---glycine ligase: A4V03_18590.
- 5'-Phosphoribosylglycinamide <=> 5'-Phosphoribosyl-N-formylglycinamide. 10-Formyltetrahydrofolate + 5'-Phosphoribosylglycinamide <=> Tetrahydrofolate + 5'-Phosphoribosyl-N-formylglycinamide (R04325, EC 2.1.2.2). Catalysed by phosphoribosylglycinamide formyltransferase 1: A4V03_19190.
- 5'-Phosphoribosyl-N-formylglycinamide <=> 2-(Formamido)-N1-(5'-phosphoribosyl)acetamidine. ATP + 5'-Phosphoribosyl-N-formylglycinamide + L-Glutamine + H2O <=> ADP + Orthophosphate + 2-(Formamido)-N1-(5'-phosphoribosyl)acetamidine + L-Glutamate (R04463, EC 6.3.5.3). Catalysed by phosphoribosylformylglycinamidine synthase: A4V03_12535.
- 2-(Formamido)-N1-(5'-phosphoribosyl)acetamidine <=> Aminoimidazole ribotide. ATP + 2-(Formamido)-N1-(5'-phosphoribosyl)acetamidine <=> ADP + Orthophosphate + Aminoimidazole ribotide (R04208, EC 6.3.3.1). Catalysed by phosphoribosylformylglycinamidine cyclo-ligase: A4V03_02570.
- 5-Carboxyamino-1-(5-phospho-D-ribosyl)imidazole <=> 1-(5-Phospho-D-ribosyl)-5-amino-4-imidazolecarboxylate (R07405, EC 5.4.99.18). Catalysed by 5-(carboxyamino)imidazole ribonucleotide mutase: A4V03_15650.
- 1-(5-Phospho-D-ribosyl)-5-amino-4-imidazolecarboxylate <=> 1-(5'-Phosphoribosyl)-5-amino-4-(N-succinocarboxamide)-imidazole. ATP + 1-(5-Phospho-D-ribosyl)-5-amino-4-imidazolecarboxylate + L-Aspartate <=> ADP + Orthophosphate + 1-(5'-Phosphoribosyl)-5-amino-4-(N-succinocarboxamide)-imidazole (R04591, EC 6.3.2.6). Catalysed by phosphoribosylaminoimidazole-succinocarboxamide synthase: A4V03_02600.
- 1-(5'-Phosphoribosyl)-5-amino-4-(N-succinocarboxamide)-imidazole <=> 1-(5'-Phosphoribosyl)-5-amino-4-imidazolecarboxamide. 1-(5'-Phosphoribosyl)-5-amino-4-(N-succinocarboxamide)-imidazole <=> Fumarate + 1-(5'-Phosphoribosyl)-5-amino-4-imidazolecarboxamide (R04559, EC 4.3.2.2). Catalysed by adenylosuccinate lyase: A4V03_01350.
- 1-(5'-Phosphoribosyl)-5-amino-4-imidazolecarboxamide <=> 1-(5'-Phosphoribosyl)-5-formamido-4-imidazolecarboxamide. 10-Formyltetrahydrofolate + 1-(5'-Phosphoribosyl)-5-amino-4-imidazolecarboxamide <=> Tetrahydrofolate + 1-(5'-Phosphoribosyl)-5-formamido-4-imidazolecarboxamide (R04560, EC 2.1.2.3). Catalysed by phosphoribosylaminoimidazolecarboxamide formyltransferase / IMP cyclohydrolase: A4V03_01060, A4V03_10265.
- 5'-Phosphoribosylglycinamide <=> 5'-Phosphoribosyl-N-formylglycinamide. Formate + ATP + 5'-Phosphoribosylglycinamide <=> ADP + Orthophosphate + 5'-Phosphoribosyl-N-formylglycinamide (R06974, EC 6.3.1.21). Catalysed by phosphoribosylglycinamide formyltransferase 2: A4V03_09215.
- 2-Octaprenyl-6-methoxy-1,4-benzoquinone <=> 2-Octaprenyl-3-methyl-6-methoxy-1,4-benzoquinone. 2-Octaprenyl-6-methoxy-1,4-benzoquinone + S-Adenosyl-L-methionine <=> 2-Octaprenyl-3-methyl-6-methoxy-1,4-benzoquinone + S-Adenosyl-L-homocysteine (R04990). Catalysed by demethylmenaquinone methyltransferase / 2-methoxy-6-polyprenyl-1,4-benzoquinol methylase: A4V03_02595.
- D-Fructose <=> D-Fructose 6-phosphate. ATP + D-Fructose <=> ADP + D-Fructose 6-phosphate (R00760, EC 2.7.1.4). Catalysed by fructokinase: A4V03_12620, A4V03_18790.
- Sucrose <=> D-Fructose. Sucrose + H2O <=> D-Fructose + D-Glucose (R00801, EC 3.2.1.20). Catalysed by alpha-glucosidase: A4V03_01745, A4V03_05630, A4V03_14780, A4V03_14920, A4V03_14930, A4V03_17945.
- Enzyme N6-(dihydrolipoyl)lysine + NAD+ <=> Enzyme N6-(lipoyl)lysine + NADH + H+ (R07618, EC 1.8.1.4). Catalysed by dihydrolipoyl dehydrogenase: A4V03_18325.

[Other genes on the map]
- A4V03_09580: pyruvate, phosphate dikinase [K01006; EC 2.7.9.1]
- A4V03_08560: acyltransferase [K12251; EC 3.5.1.53]

Name of this pathway: Biosynthesis of secondary metabolites - Bacteroides caecimuris
KEGG pathway bcae01110

[Modules complete in this genome]
- Lysine biosynthesis, DAP aminotransferase pathway, aspartate => lysine (M00527)
- Valine/isoleucine biosynthesis, pyruvate => valine / 2-oxobutanoate => isoleucine (M00019)
- Cysteine biosynthesis, serine => cysteine (M00021)
- Tryptophan biosynthesis, chorismate => tryptophan (M00023)
- Histidine biosynthesis, PRPP => histidine (M00026)
- Pantothenate biosynthesis, valine/L-aspartate => pantothenate (M00119)
- Leucine biosynthesis, 2-oxoisovalerate => 2-oxoisocaproate (M00432)
- dTDP-L-Rha biosynthesis, Glc-1P => dTDP-L-Rha (M00793)
